AGORA2 Cutibacterium acnes HL002PA2: Nucleotide sugar metabolism
Organism: Cutibacterium acnes HL002PA2
3 reactions and 5 genes.

1. CDP-3,6-dideoxy-D-glucose 2-epimerase
   CDP-3,6-dideoxy-D-glucose ⇌ CDP-3,6-dideoxy-D-mannose  (cytosol)
   Genes: HMPREF9614_RS07660

2. Glucose-1-Phosphate Thymidylyltransferase, EC 2.7.7.24
   dTTP + D-Glucose 1-phosphate + H+ → dTDP-glucose(2-) + Diphosphate  (cytosol)
   Genes: HMPREF9614_RS08710 or WP_002515732.1

3. ATP:D-ribose-5-phosphate 1-phosphotransferase
   ATP + alpha-D-Ribose 5-phosphate ⇌ ADP + H+ + D-Ribose 1,5-bisphosphate  (cytosol)
   Genes: HMPREF9614_RS02305 or WP_002518996.1

Genes: HMPREF9614_RS07660, HMPREF9614_RS08710, WP_002515732.1, HMPREF9614_RS02305, WP_002518996.1